Lactobacillus rhamnosus strain Lrh3 (Tjmoutinho/Lactobacillus): Inositol phosphate metabolism
Organism: Lacticaseibacillus rhamnosus
6 reactions and 6 genes.
The model file names no subsystems; reactions are grouped by the subsystem or pathway that their identifiers have in BiGG, VMH, KEGG or MetaCyc, so a group may be only a fragment of its pathway.

reaction | equation | compartment | EC | gene rule | PMID
1D-myo-Inositol 1-phosphate phosphohydrolase | H2O + Inositol 1-phosphate → Phosphate + L-Inositol | cytosol | 3.1.3.25 | 47715_._157_._peg_._1823 | -
ATP:1D-myo-inositol-1,3,4,6-tetrakisphosphate 5-phosphotransferase | ATP + Inositol 1,3,4,6-tetrakisphosphate ⇌ ADP + Inositol 1,3,4,5,6-pentakisphosphate | cytosol | 2.7.1.140 | 47715_._157_._peg_._2975 or 47715_._157_._peg_._63 | -
1D-myo-Inositol 4-phosphate phosphohydrolase | H2O + Inositol 4-phosphate → Phosphate + L-Inositol | cytosol | 3.1.3.25 | 47715_._157_._peg_._1823 | -
2,4,6/3,5-Pentahydroxycyclohexanone hydro-lyase | 2-Inosose → H2O + DKDI | cytosol | 4.2.1.44 | 47715_._157_._peg_._1296 | -
3D-(3,5/4)-Trihydroxycyclohexane-1,2-dione acylhydrolase (decyclizing) | H2O + DKDI → H+ + 5-Deoxy glucuronic acid | cytosol | 3.7.1.-, 3.7.1.22 | 47715_._157_._peg_._1299 | -
5-Deoxy-glucuranate isomerase | 5-Deoxy glucuronic acid ⇌ DKH | cytosol | 5.3.1.- | 47715_._157_._peg_._1301 | -